# Metabolic pathways - Staphylococcus aureus subsp. aureus USA300_TCH1516 (CA-MRSA) (part 2 of 6)
KEGG pathway sax01100
Organism: Staphylococcus aureus subsp. aureus USA300_TCH1516 (CA-MRSA) (Prokaryotes > Bacteria > Bacilli > Staphylococcus)
Genes are placed on KEGG's reference pathway by orthology. The organism may not use every step.

Heme biosynthesis, bacteria, glutamyl-tRNA => coproporphyrin III => heme (module M00926, complete in this genome):
(8) Coproporphyrin III <=> Fe-coproporphyrin III. Fe-coproporphyrin III + 2 H+ <=> Coproporphyrin III + Fe2+ (R11329, EC 4.99.1.9). Catalysed by protoporphyrin/coproporphyrin ferrochelatase: hemH (USA300HOU_1824).
(9) Fe-coproporphyrin III <=> Heme. Fe-coproporphyrin III + 2 Hydrogen peroxide <=> Heme + 2 CO2 + 4 H2O (R11522, EC 1.3.98.5). Catalysed by hydrogen peroxide-dependent heme synthase: USA300HOU_0580.

Deoxyribonucleotide biosynthesis, ADP/GDP/CDP/UDP => dATP/dGTP/dCTP/dUTP (module M00053, complete in this genome):
(1) ADP <=> dADP. dADP + Thioredoxin disulfide + H2O <=> Thioredoxin + ADP (R02017, EC 1.17.4.1). Catalysed by ribonucleoside-diphosphate reductase alpha chain: nrdE (USA300HOU_0755); ribonucleoside-diphosphate reductase beta chain: nrdF (USA300HOU_0756).
(2) dADP <=> dATP. ATP + dADP <=> ADP + dATP (R01137, EC 2.7.4.6). Catalysed by nucleoside-diphosphate kinase: ndk (USA300HOU_1406).
(3) New starting compound: GDP <=> dGDP. dGDP + Thioredoxin disulfide + H2O <=> GDP + Thioredoxin (R02019, EC 1.17.4.1). Catalysed by ribonucleoside-diphosphate reductase alpha chain: nrdE; ribonucleoside-diphosphate reductase beta chain: nrdF.
(4) dGDP <=> dGTP. ATP + dGDP <=> ADP + dGTP (R01857, EC 2.7.4.6). Catalysed by nucleoside-diphosphate kinase: ndk.
(5) New starting compound: CDP <=> dCDP. dCDP + Thioredoxin disulfide + H2O <=> Thioredoxin + CDP (R02024, EC 1.17.4.1). Catalysed by ribonucleoside-diphosphate reductase alpha chain: nrdE; ribonucleoside-diphosphate reductase beta chain: nrdF.
(6) dCDP <=> dCTP. ATP + dCDP <=> ADP + dCTP (R02326, EC 2.7.4.6). Catalysed by nucleoside-diphosphate kinase: ndk.
(7) New starting compound: UDP <=> dUDP. dUDP + Thioredoxin disulfide + H2O <=> Thioredoxin + UDP (R02018, EC 1.17.4.1). Catalysed by ribonucleoside-diphosphate reductase alpha chain: nrdE; ribonucleoside-diphosphate reductase beta chain: nrdF.
(8) dUDP <=> dUTP. ATP + dUDP <=> ADP + dUTP (R02331, EC 2.7.4.6). Catalysed by nucleoside-diphosphate kinase: ndk.

PreQ1 biosynthesis, GTP => 7-Aminomethyl-7-deazaguanine (module M00988, complete in this genome):
(1) GTP <=> Formamidopyrimidine nucleoside triphosphate. GTP + H2O <=> Formamidopyrimidine nucleoside triphosphate (R00428, EC 3.5.4.16). Catalysed by GTP cyclohydrolase IB: USA300HOU_0560.
(2) Formamidopyrimidine nucleoside triphosphate <=> 2,5-Diaminopyrimidine nucleoside triphosphate. Formamidopyrimidine nucleoside triphosphate + H2O <=> 2,5-Diaminopyrimidine nucleoside triphosphate + Formate (R05046, EC 3.5.4.16). Catalysed by GTP cyclohydrolase IB: USA300HOU_0560.
(3) 2,5-Diaminopyrimidine nucleoside triphosphate <=> 2,5-Diamino-6-(5'-triphosphoryl-3',4'-trihydroxy-2'-oxopentyl)-amino-4-oxopyrimidine (R05048, EC 3.5.4.16). Catalysed by GTP cyclohydrolase IB: USA300HOU_0560.
(4) 2,5-Diamino-6-(5'-triphosphoryl-3',4'-trihydroxy-2'-oxopentyl)-amino-4-oxopyrimidine <=> 7,8-Dihydroneopterin 3'-triphosphate. 7,8-Dihydroneopterin 3'-triphosphate + H2O <=> 2,5-Diamino-6-(5'-triphosphoryl-3',4'-trihydroxy-2'-oxopentyl)-amino-4-oxopyrimidine (R04639, EC 3.5.4.16). Catalysed by GTP cyclohydrolase IB: USA300HOU_0560.
(5) 7,8-Dihydroneopterin 3'-triphosphate <=> 6-Carboxy-5,6,7,8-tetrahydropterin. 7,8-Dihydroneopterin 3'-triphosphate + H2O <=> 6-Carboxy-5,6,7,8-tetrahydropterin + Acetaldehyde + Triphosphate (R09959, EC 4.1.2.50). Catalysed by 6-pyruvoyltetrahydropterin/6-carboxytetrahydropterin synthase: USA300HOU_0734.
(6) 6-Carboxy-5,6,7,8-tetrahydropterin <=> 7-Carboxy-7-carbaguanine. 6-Carboxy-5,6,7,8-tetrahydropterin <=> 7-Carboxy-7-carbaguanine + Ammonia (R10002, EC 4.3.99.3). Catalysed by 7-carboxy-7-deazaguanine synthase: exsD (USA300HOU_0733).
(7) 7-Carboxy-7-carbaguanine <=> 7-Cyano-7-carbaguanine. 2 ATP + Ammonia + 7-Carboxy-7-carbaguanine <=> 2 AMP + 2 Diphosphate + 7-Cyano-7-carbaguanine (R09978, EC 6.3.4.20). Catalysed by 7-cyano-7-deazaguanine synthase: exsB (USA300HOU_0735).
(8) 7-Cyano-7-carbaguanine <=> 7-Aminomethyl-7-carbaguanine. 7-Aminomethyl-7-carbaguanine + 2 NADP+ <=> 7-Cyano-7-carbaguanine + 2 NADPH + 2 H+ (R07605, EC 1.7.1.13). Catalysed by 7-cyano-7-deazaguanine reductase: USA300HOU_0752.

Shikimate pathway, phosphoenolpyruvate + erythrose-4P => chorismate (module M00022, complete in this genome):
(1) Phosphoenolpyruvate + D-Erythrose 4-phosphate <=> 2-Dehydro-3-deoxy-D-arabino-heptonate 7-phosphate. Phosphoenolpyruvate + D-Erythrose 4-phosphate + H2O <=> 2-Dehydro-3-deoxy-D-arabino-heptonate 7-phosphate + Orthophosphate (R01826, EC 2.5.1.54). Catalysed by 3-deoxy-7-phosphoheptulonate synthase / chorismate mutase: USA300HOU_1727.
(2) 2-Dehydro-3-deoxy-D-arabino-heptonate 7-phosphate <=> 3-Dehydroquinate. 2-Dehydro-3-deoxy-D-arabino-heptonate 7-phosphate <=> 3-Dehydroquinate + Orthophosphate (R03083, EC 4.2.3.4). Catalysed by 3-dehydroquinate synthase: aroB (USA300HOU_1403).
(3) 3-Dehydroquinate <=> 3-Dehydroshikimate. 3-Dehydroquinate <=> 3-Dehydroshikimate + H2O (R03084, EC 4.2.1.10). Catalysed by 3-dehydroquinate dehydratase I: aroD (USA300HOU_0836).
(4) 3-Dehydroshikimate <=> Shikimate. Shikimate + NADP+ <=> 3-Dehydroshikimate + NADPH + H+ (R02413, EC 1.1.1.25). Catalysed by shikimate dehydrogenase: aroE (USA300HOU_1597).
(5) Shikimate <=> Shikimate 3-phosphate. ATP + Shikimate <=> ADP + Shikimate 3-phosphate (R02412, EC 2.7.1.71). Catalysed by shikimate kinase: aroK (USA300HOU_1539).
(6) Shikimate 3-phosphate <=> 5-O-(1-Carboxyvinyl)-3-phosphoshikimate. Phosphoenolpyruvate + Shikimate 3-phosphate <=> Orthophosphate + 5-O-(1-Carboxyvinyl)-3-phosphoshikimate (R03460, EC 2.5.1.19). Catalysed by 3-phosphoshikimate 1-carboxyvinyltransferase: aroA (USA300HOU_1402).
(7) 5-O-(1-Carboxyvinyl)-3-phosphoshikimate <=> Chorismate. 5-O-(1-Carboxyvinyl)-3-phosphoshikimate <=> Chorismate + Orthophosphate (R01714, EC 4.2.3.5). Catalysed by chorismate synthase: aroC (USA300HOU_1404).

Staphyloferrin B biosynthesis, L-serine => staphyloferrin B (module M00875, complete in this genome):
(1) L-Serine <=> O-Phospho-L-serine. ATP + L-Serine <=> ADP + O-Phospho-L-serine (R12344, EC 2.7.1.225). Catalysed by L-serine kinase (ATP) / ParB family transcriptional regulator, heme-responsive regulator: USA300HOU_0135.
(2) O-Phospho-L-serine <=> N-[(2S)-2-Amino-2-carboxyethyl]-L-glutamate. O-Phospho-L-serine + L-Glutamate <=> N-[(2S)-2-Amino-2-carboxyethyl]-L-glutamate + Orthophosphate (R11705, EC 2.5.1.140). Catalysed by N-(2-amino-2-carboxyethyl)-L-glutamate synthase: USA300HOU_0127.
(3) N-[(2S)-2-Amino-2-carboxyethyl]-L-glutamate <=> L-2,3-Diaminopropanoate. N-[(2S)-2-Amino-2-carboxyethyl]-L-glutamate + NAD+ + H2O <=> 2-Oxoglutarate + L-2,3-Diaminopropanoate + NADH + H+ (R11655, EC 1.5.1.51). Catalysed by N-[(2S)-2-amino-2-carboxyethyl]-L-glutamate dehydrogenase: ocd (USA300HOU_0128).
(4) L-2,3-Diaminopropanoate + Citrate <=> 2-[(L-Alanin-3-ylcarbamoyl)methyl]-2-hydroxybutanedioate. ATP + L-2,3-Diaminopropanoate + Citrate <=> AMP + Diphosphate + 2-[(L-Alanin-3-ylcarbamoyl)methyl]-2-hydroxybutanedioate (R12308, EC 6.3.2.54). Catalysed by L-2,3-diaminopropanoate---citrate ligase: USA300HOU_0131.
(5) 2-[(L-Alanin-3-ylcarbamoyl)methyl]-2-hydroxybutanedioate <=> 2-[(2-Aminoethylcarbamoyl)methyl]-2-hydroxybutanedioate. 2-[(L-Alanin-3-ylcarbamoyl)methyl]-2-hydroxybutanedioate <=> 2-[(2-Aminoethylcarbamoyl)methyl]-2-hydroxybutanedioate + CO2 (R12309, EC 4.1.1.117). Catalysed by 2-[(L-alanin-3-ylcarbamoyl)methyl]-2-hydroxybutanedioate decarboxylase: lysA1 (USA300HOU_0134).
(6) 2-[(2-Aminoethylcarbamoyl)methyl]-2-hydroxybutanedioate <=> 2-[(L-Alanin-3-ylcarbamoyl)methyl]-3-(2-aminoethylcarbamoyl)-2-hydroxypropanoate. ATP + 2-[(2-Aminoethylcarbamoyl)methyl]-2-hydroxybutanedioate + L-2,3-Diaminopropanoate <=> AMP + Diphosphate + 2-[(L-Alanin-3-ylcarbamoyl)methyl]-3-(2-aminoethylcarbamoyl)-2-hydroxypropanoate (R12311, EC 6.3.2.55). Catalysed by 2-[(L-alanin-3-ylcarbamoyl)methyl]-3-(2-aminoethylcarbamoyl)-2-hydroxypropanoate/diaminobutyryl-citryl-ethanolamine synthase: USA300HOU_0132.
(7) 2-[(L-Alanin-3-ylcarbamoyl)methyl]-3-(2-aminoethylcarbamoyl)-2-hydroxypropanoate <=> Staphyloferrin B. ATP + 2-[(L-Alanin-3-ylcarbamoyl)methyl]-3-(2-aminoethylcarbamoyl)-2-hydroxypropanoate + 2-Oxoglutarate <=> AMP + Diphosphate + Staphyloferrin B (R12312, EC 6.3.2.56). Catalysed by staphyloferrin B/achromobactin synthase: USA300HOU_0129.

Tryptophan biosynthesis, chorismate => tryptophan (module M00023, complete in this genome):
(1) Chorismate <=> Anthranilate. Chorismate + Ammonia <=> Anthranilate + Pyruvate + H2O (R00985, EC 4.1.3.27). Catalysed by anthranilate synthase component I: trpE (USA300HOU_1302); anthranilate synthase component II: trpG (USA300HOU_1303). Alternatively: Chorismate + L-Glutamine <=> Anthranilate + Pyruvate + L-Glutamate (R00986, EC 4.1.3.27). Catalysed by anthranilate synthase component I: trpE; anthranilate synthase component II: trpG.
(2) Anthranilate <=> N-(5-Phospho-D-ribosyl)anthranilate. N-(5-Phospho-D-ribosyl)anthranilate + Diphosphate <=> Anthranilate + 5-Phospho-alpha-D-ribose 1-diphosphate (R01073, EC 2.4.2.18). Catalysed by anthranilate phosphoribosyltransferase: trpD (USA300HOU_1304).
(3) N-(5-Phospho-D-ribosyl)anthranilate <=> 1-(2-Carboxyphenylamino)-1-deoxy-D-ribulose 5-phosphate (R03509, EC 5.3.1.24). Catalysed by phosphoribosylanthranilate isomerase: trpF (USA300HOU_1306).
(4) 1-(2-Carboxyphenylamino)-1-deoxy-D-ribulose 5-phosphate <=> Indoleglycerol phosphate. 1-(2-Carboxyphenylamino)-1-deoxy-D-ribulose 5-phosphate <=> Indoleglycerol phosphate + CO2 + H2O (R03508, EC 4.1.1.48). Catalysed by indole-3-glycerol phosphate synthase: trpC (USA300HOU_1305).
(5) Indoleglycerol phosphate <=> L-Tryptophan. L-Serine + Indoleglycerol phosphate <=> L-Tryptophan + D-Glyceraldehyde 3-phosphate + H2O (R02722, EC 4.2.1.20). Catalysed by tryptophan synthase alpha chain: trpA (USA300HOU_1308); tryptophan synthase beta chain: trpB (USA300HOU_1307).

Pyrimidine deoxyribonucleotide biosynthesis, UDP => dTTP (module M00938, complete in this genome):
(1) UDP <=> dUDP. Reaction R02018 (nrdE, nrdF), as in step 7 of module M00053.
(2) dUDP <=> dUTP. Reaction R02331 (ndk), as in step 8 of module M00053.
(3) dUTP <=> dUMP. dUTP + H2O <=> dUMP + Diphosphate (R02100, EC 3.6.1.23). Catalysed by dUTP diphosphatase: dut (USA300HOU_1980).
(4) dUMP <=> dTMP. dUMP + 5,10-Methylenetetrahydrofolate <=> Dihydrofolate + dTMP (R02101, EC 2.1.1.45). Catalysed by thymidylate synthase: thyA (USA300HOU_1364).
(5) dTMP <=> dTDP. ATP + dTMP <=> ADP + dTDP (R02094, EC 2.7.4.9). Catalysed by dTMP kinase: tmk (USA300HOU_0481).
(6) dTDP <=> dTTP. ATP + dTDP <=> ADP + dTTP (R02093, EC 2.7.4.6). Catalysed by nucleoside-diphosphate kinase: ndk.

Guanine ribonucleotide biosynthesis, IMP => GDP,GTP (module M00050, complete in this genome):
(1) IMP <=> Xanthosine 5'-phosphate. IMP + NAD+ + H2O <=> Xanthosine 5'-phosphate + NADH + H+ (R01130, EC 1.1.1.205). Catalysed by IMP dehydrogenase: guaB (USA300HOU_0413).
(2) Xanthosine 5'-phosphate <=> GMP. ATP + Xanthosine 5'-phosphate + Ammonia <=> AMP + Diphosphate + GMP (R01230, EC 6.3.5.2). Catalysed by GMP synthase (glutamine-hydrolysing): guaA (USA300HOU_0414). Alternatively: ATP + Xanthosine 5'-phosphate + L-Glutamine + H2O <=> AMP + Diphosphate + GMP + L-Glutamate (R01231, EC 6.3.5.2). Catalysed by GMP synthase (glutamine-hydrolysing): guaA.
(3) GMP <=> GDP. ATP + GMP <=> ADP + GDP (R00332, EC 2.7.4.8). Catalysed by guanylate kinase: gmk (USA300HOU_1147).
(4) GDP <=> GTP. ATP + GDP <=> ADP + GTP (R00330, EC 2.7.4.6). Catalysed by nucleoside-diphosphate kinase: ndk.

Pyrimidine ribonucleotide biosynthesis, UMP => UDP/UTP,CDP/CTP (module M00052, complete in this genome):
(1) UMP <=> UDP. ATP + UMP <=> ADP + UDP (R00158, EC 2.7.4.22). Catalysed by uridylate kinase: USA300HOU_1191.
(2) UDP <=> UTP. ATP + UDP <=> ADP + UTP (R00156, EC 2.7.4.6). Catalysed by nucleoside-diphosphate kinase: ndk.
(3) UTP <=> CTP. ATP + UTP + Ammonia <=> ADP + Orthophosphate + CTP (R00571, EC 6.3.4.2). Catalysed by CTP synthase: pyrG (USA300HOU_2115). Alternatively: ATP + UTP + L-Glutamine + H2O <=> ADP + Orthophosphate + CTP + L-Glutamate (R00573, EC 6.3.4.2). Catalysed by CTP synthase: pyrG.
(4) CTP <=> CDP. ATP + CDP <=> ADP + CTP (R00570, EC 2.7.4.6). Catalysed by nucleoside-diphosphate kinase: ndk.

Pantothenate biosynthesis, valine/L-aspartate => pantothenate (module M00119, complete in this genome):
(1) L-Valine <=> 3-Methyl-2-oxobutanoic acid. Reaction R01214 (ilvE), as in step 5 of module M00019.
(2) 3-Methyl-2-oxobutanoic acid <=> 2-Dehydropantoate. 5,10-Methylenetetrahydrofolate + 3-Methyl-2-oxobutanoic acid + H2O <=> Tetrahydrofolate + 2-Dehydropantoate (R01226, EC 2.1.2.11). Catalysed by 3-methyl-2-oxobutanoate hydroxymethyltransferase: panB (USA300HOU_2593).
(3) 2-Dehydropantoate <=> (R)-Pantoate. (R)-Pantoate + NADP+ <=> 2-Dehydropantoate + NADPH + H+ (R02472, EC 1.1.1.169). Catalysed by 2-dehydropantoate 2-reductase: panE1 (USA300HOU_2432), panE2 (USA300HOU_2594).
(4) New starting compound: L-Aspartate <=> beta-Alanine. L-Aspartate <=> beta-Alanine + CO2 (R00489, EC 4.1.1.11). Catalysed by aspartate 1-decarboxylase: panD (USA300HOU_2591).
(5) (R)-Pantoate + beta-Alanine <=> Pantothenate. ATP + (R)-Pantoate + beta-Alanine <=> AMP + Diphosphate + Pantothenate (R02473, EC 6.3.2.1). Catalysed by pantoate--beta-alanine ligase: panC (USA300HOU_2592).

Coenzyme A biosynthesis, pantothenate => CoA (module M00120, complete in this genome):
(1) Pantothenate <=> D-4'-Phosphopantothenate. ATP + Pantothenate <=> ADP + D-4'-Phosphopantothenate (R03018, EC 2.7.1.33). Catalysed by type II pantothenate kinase: coaA (USA300HOU_2119).
(2) D-4'-Phosphopantothenate <=> (R)-4'-Phosphopantothenoyl-L-cysteine. CTP + D-4'-Phosphopantothenate + L-Cysteine <=> CMP + Diphosphate + (R)-4'-Phosphopantothenoyl-L-cysteine (R04231, EC 6.3.2.5). Catalysed by phosphopantothenoylcysteine decarboxylase / phosphopantothenate---cysteine ligase: USA300HOU_1149.
(3) (R)-4'-Phosphopantothenoyl-L-cysteine <=> Pantetheine 4'-phosphate. (R)-4'-Phosphopantothenoyl-L-cysteine <=> Pantetheine 4'-phosphate + CO2 (R03269, EC 4.1.1.36). Catalysed by phosphopantothenoylcysteine decarboxylase / phosphopantothenate---cysteine ligase: USA300HOU_1149.
(4) Pantetheine 4'-phosphate <=> Dephospho-CoA. ATP + Pantetheine 4'-phosphate <=> Diphosphate + Dephospho-CoA (R03035, EC 2.7.7.3). Catalysed by pantetheine-phosphate adenylyltransferase: coaD (USA300HOU_1062).
(5) Dephospho-CoA <=> CoA. ATP + Dephospho-CoA <=> ADP + CoA (R00130, EC 2.7.1.24). Catalysed by dephospho-CoA kinase: coaE (USA300HOU_1675).

Biotin biosynthesis, pimeloyl-ACP/CoA => biotin (module M00123, complete in this genome):
(1) Pimeloyl-[acyl-carrier protein] <=> 8-Amino-7-oxononanoate. Pimeloyl-[acyl-carrier protein] + L-Alanine <=> 8-Amino-7-oxononanoate + Acyl-carrier protein + CO2 (R10124, EC 2.3.1.47). Catalysed by 8-amino-7-oxononanoate synthase: bioF (USA300HOU_2408).
(2) New starting compound: Pimeloyl-CoA <=> 8-Amino-7-oxononanoate. Pimeloyl-CoA + L-Alanine <=> 8-Amino-7-oxononanoate + CoA + CO2 (R03210, EC 2.3.1.47). Catalysed by 8-amino-7-oxononanoate synthase: bioF.
(3) 8-Amino-7-oxononanoate <=> 7,8-Diaminononanoate. S-Adenosyl-L-methionine + 8-Amino-7-oxononanoate <=> S-Adenosyl-4-methylthio-2-oxobutanoate + 7,8-Diaminononanoate (R03231, EC 2.6.1.62). Catalysed by adenosylmethionine---8-amino-7-oxononanoate aminotransferase: bioA (USA300HOU_2410).
(4) 7,8-Diaminononanoate <=> Dethiobiotin. ATP + 7,8-Diaminononanoate + CO2 <=> ADP + Orthophosphate + Dethiobiotin (R03182, EC 6.3.3.3). Catalysed by dethiobiotin synthetase: bioD (USA300HOU_2411).
(5) Dethiobiotin <=> Biotin. Dethiobiotin + Sulfur donor + 2 S-Adenosyl-L-methionine + 2 e- + 2 H+ <=> Biotin + 2 L-Methionine + 2 5'-Deoxyadenosine (R01078, EC 2.8.1.6). Catalysed by biotin synthase: bioB (USA300HOU_2409).

Molybdenum cofactor biosynthesis, GTP => molybdenum cofactor (module M00880, complete in this genome):
(1) GTP <=> (8S)-3',8-Cyclo-7,8-dihydroguanosine 5'-triphosphate. GTP + S-Adenosyl-L-methionine + Reduced acceptor <=> (8S)-3',8-Cyclo-7,8-dihydroguanosine 5'-triphosphate + 5'-Deoxyadenosine + L-Methionine + Acceptor (R09394, EC 4.1.99.22). Catalysed by GTP 3',8-cyclase: moaA (USA300HOU_2250).
(2) (8S)-3',8-Cyclo-7,8-dihydroguanosine 5'-triphosphate <=> Precursor Z. (8S)-3',8-Cyclo-7,8-dihydroguanosine 5'-triphosphate + H2O <=> Precursor Z + Diphosphate (R11372, EC 4.6.1.17). Catalysed by cyclic pyranopterin monophosphate synthase: moaC (USA300HOU_2256).
(3) Precursor Z <=> Molybdopterin. Precursor Z + 2 Thiocarboxy-[sulfur-carrier protein] <=> Molybdopterin + 2 Sulfur-carrier protein (R09395, EC 2.8.1.12). Catalysed by molybdopterin synthase catalytic subunit: moaE (USA300HOU_2253).
(4) Molybdopterin <=> Adenylated molybdopterin. ATP + Molybdopterin <=> Diphosphate + Adenylated molybdopterin (R09726, EC 2.7.7.75). Catalysed by molybdopterin adenylyltransferase: moaB (USA300HOU_2257).
(5) Adenylated molybdopterin <=> Molybdoenzyme molybdenum cofactor. Adenylated molybdopterin + Molybdate <=> Molybdoenzyme molybdenum cofactor + AMP + H2O (R09735, EC 2.10.1.1). Catalysed by molybdopterin molybdotransferase: moeA (USA300HOU_2255).

Staphyloxanthin biosynthesis, bacteria, farnesyl-PP => staphyloxanthin (module M01038, complete in this genome):
(1) trans,trans-Farnesyl diphosphate <=> Presqualene diphosphate. 2 trans,trans-Farnesyl diphosphate <=> Diphosphate + Presqualene diphosphate (R00702, EC 2.5.1.96). Catalysed by 4,4'-diapophytoene synthase: crtM (USA300HOU_2557).
(2) Presqualene diphosphate <=> 4,4'-Diapophytoene. Presqualene diphosphate <=> 4,4'-Diapophytoene + Diphosphate (R09793, EC 2.5.1.96). Catalysed by 4,4'-diapophytoene synthase: crtM.
(3) 4,4'-Diapophytoene <=> 4,4'-Diaponeurosporene. 4,4'-Diapophytoene + 3 FAD <=> 4,4'-Diaponeurosporene + 3 FADH2 (R07653, EC 1.3.8.2). Catalysed by 4,4'-diapophytoene desaturase: crtN (USA300HOU_2556).
(4) 4,4'-Diaponeurosporene <=> 4,4'-Diaponeurosporen-4-al. 4,4'-Diaponeurosporene + 2 Reduced acceptor + 2 Oxygen <=> 4,4'-Diaponeurosporen-4-al + 2 Acceptor + 3 H2O (R09727, EC 1.14.99.44). Catalysed by diapolycopene oxygenase: USA300HOU_2559.
(5) 4,4'-Diaponeurosporen-4-al <=> 4,4'-Diaponeurosporenic acid. 4,4'-Diaponeurosporen-4-al + Reduced acceptor + Oxygen <=> 4,4'-Diaponeurosporenic acid + Acceptor + H2O (R09728, EC 1.2.99.-). Catalysed by 4,4'-diapolycopenoate synthase / 4,4'-diaponeurosporenal dehydrogenase: aldH1 (USA300HOU_1923); diapolycopene oxygenase: USA300HOU_2559.
(6) 4,4'-Diaponeurosporenic acid <=> Glucosyl-4,4'-diaponeurosporenoate (R07655, EC 2.4.1.-). Catalysed by 4,4'-diaponeurosporenoate glycosyltransferase: USA300HOU_2558.
(7) Glucosyl-4,4'-diaponeurosporenoate <=> Staphyloxanthin (R07656, EC 2.3.1.-). Catalysed by glycosyl-4,4'-diaponeurosporenoate acyltransferase: USA300HOU_2560.

Adenine ribonucleotide biosynthesis, IMP => ADP,ATP (module M00049, complete in this genome):
(1) IMP <=> N6-(1,2-Dicarboxyethyl)-AMP. GTP + IMP + L-Aspartate <=> GDP + Orthophosphate + N6-(1,2-Dicarboxyethyl)-AMP (R01135, EC 6.3.4.4). Catalysed by adenylosuccinate synthase: purA (USA300HOU_0017).
(2) N6-(1,2-Dicarboxyethyl)-AMP <=> AMP. N6-(1,2-Dicarboxyethyl)-AMP <=> Fumarate + AMP (R01083, EC 4.3.2.2). Catalysed by adenylosuccinate lyase: purB (USA300HOU_1909).
(3) AMP <=> ADP. ATP + AMP <=> 2 ADP (R00127, EC 2.7.4.3). Catalysed by adenylate kinase: adk (USA300HOU_2220).
(4) ADP <=> ATP. ATP + NDP <=> ADP + Nucleoside triphosphate (R00331, EC 2.7.4.6). Catalysed by nucleoside-diphosphate kinase: ndk.

C1-unit interconversion, prokaryotes (module M00140, complete in this genome):
(1) Tetrahydrofolate <=> 5,10-Methylenetetrahydrofolate. 5,10-Methylenetetrahydrofolate + Glycine + H2O <=> Tetrahydrofolate + L-Serine (R00945, EC 2.1.2.1). Catalysed by glycine hydroxymethyltransferase: glyA (USA300HOU_2103).
(2) 5,10-Methylenetetrahydrofolate <=> 5,10-Methenyltetrahydrofolate. 5,10-Methylenetetrahydrofolate + NADP+ <=> 5,10-Methenyltetrahydrofolate + NADPH (R01220, EC 1.5.1.5). Catalysed by methylenetetrahydrofolate dehydrogenase (NADP+) / methenyltetrahydrofolate cyclohydrolase: folD (USA300HOU_1008).
(3) 5,10-Methenyltetrahydrofolate <=> 10-Formyltetrahydrofolate. 5,10-Methenyltetrahydrofolate + H2O <=> 10-Formyltetrahydrofolate + H+ (R01655, EC 3.5.4.9). Catalysed by methylenetetrahydrofolate dehydrogenase (NADP+) / methenyltetrahydrofolate cyclohydrolase: folD.
(4) 10-Formyltetrahydrofolate <=> Tetrahydrofolate. Tetrahydrofolate + Formate + ATP <=> ADP + Orthophosphate + 10-Formyltetrahydrofolate (R00943, EC 6.3.4.3). Catalysed by formate--tetrahydrofolate ligase: fhs (USA300HOU_1721).

Formaldehyde assimilation, ribulose monophosphate pathway (module M00345, complete in this genome):
(1) D-Ribulose 5-phosphate + Formaldehyde <=> D-arabino-Hex-3-ulose 6-phosphate (R05338, EC 4.1.2.43). Catalysed by 3-hexulose-6-phosphate synthase: USA300HOU_0564.
(2) D-arabino-Hex-3-ulose 6-phosphate <=> D-Fructose 6-phosphate (R05339, EC 5.3.1.27). Catalysed by 6-phospho-3-hexuloisomerase: USA300HOU_0565.
(3) D-Fructose 6-phosphate <=> D-Fructose 1,6-bisphosphate. Reaction R00756 (pfkA), as in step 3 of module M00001.
(4) D-Fructose 1,6-bisphosphate <=> D-Glyceraldehyde 3-phosphate. Reaction R01068 (fdaB, fbaA), as in step 4 of module M00001.

Histidine degradation, histidine => N-formiminoglutamate => glutamate (module M00045, complete in this genome):
(1) L-Histidine <=> Urocanate. L-Histidine <=> Urocanate + Ammonia (R01168, EC 4.3.1.3). Catalysed by histidine ammonia-lyase: hutH (USA300HOU_0008).
(2) Urocanate <=> 4-Imidazolone-5-propanoate. 4-Imidazolone-5-propanoate <=> Urocanate + H2O (R02914, EC 4.2.1.49). Catalysed by urocanate hydratase: hutU (USA300HOU_2311).
(3) 4-Imidazolone-5-propanoate <=> N-Formimino-L-glutamate. 4-Imidazolone-5-propanoate + H2O <=> N-Formimino-L-glutamate (R02288, EC 3.5.2.7). Catalysed by imidazolonepropionase: hutI (USA300HOU_2310).
(4) N-Formimino-L-glutamate <=> N-Formyl-L-glutamate. Reaction R02286. No gene is listed for this step.
(5) N-Formyl-L-glutamate <=> L-Glutamate. Reaction R00525. No gene is listed for this step.
  Alternative to steps 4-5: N-Formimino-L-glutamate <=> L-Glutamate. N-Formimino-L-glutamate + H2O <=> L-Glutamate + Formamide (R02285, EC 3.5.3.8). Catalysed by formiminoglutamase: hutG (USA300HOU_2314).

Glycine cleavage system (module M00621, complete in this genome):
(1) Glycine + Lipoylprotein <=> [Protein]-S8-aminomethyldihydrolipoyllysine + CO2 (R03425, EC 1.4.4.2). Catalysed by glycine cleavage system P protein (glycine dehydrogenase) subunit 1: gcvPA (USA300HOU_1537); glycine cleavage system P protein (glycine dehydrogenase) subunit 2: gcvPB (USA300HOU_1536).
(2) [Protein]-S8-aminomethyldihydrolipoyllysine + Tetrahydrofolate <=> Dihydrolipoylprotein + 5,10-Methylenetetrahydrofolate + Ammonia (R04125, EC 2.1.2.10). Catalysed by glycine cleavage system T protein (aminomethyltransferase): gcvT (USA300HOU_1538).
(3) Dihydrolipoylprotein <=> Lipoylprotein. Dihydrolipoylprotein + NAD+ <=> Lipoylprotein + NADH + H+ (R03815, EC 1.8.1.4). Catalysed by dihydrolipoyl dehydrogenase: pdhD, lpdA.
(4) From the substrate of step 2: Glycine + Tetrahydrofolate <=> Ammonia + 5,10-Methylenetetrahydrofolate. Glycine + Tetrahydrofolate + NAD+ <=> 5,10-Methylenetetrahydrofolate + Ammonia + CO2 + NADH + H+ (R01221, EC 1.4.1.27). Catalysed by glycine cleavage system P protein (glycine dehydrogenase) subunit 1: gcvPA; glycine cleavage system P protein (glycine dehydrogenase) subunit 2: gcvPB; dihydrolipoyl dehydrogenase: pdhD, lpdA; glycine cleavage system T protein (aminomethyltransferase): gcvT; glycine cleavage system H protein: gcvH (USA300HOU_0840).

Leucine biosynthesis, 2-oxoisovalerate => 2-oxoisocaproate (module M00432, complete in this genome):
(1) 3-Methyl-2-oxobutanoic acid + Acetyl-CoA <=> alpha-Isopropylmalate. alpha-Isopropylmalate + CoA <=> Acetyl-CoA + 3-Methyl-2-oxobutanoic acid + H2O (R01213, EC 2.3.3.13). Catalysed by 2-isopropylmalate synthase: leuA1 (USA300HOU_0935), leuA2 (USA300HOU_2052).
(2) alpha-Isopropylmalate => (2R,3S)-3-Isopropylmalate. alpha-Isopropylmalate <=> 2-Isopropylmaleate + H2O (R03968, EC 4.2.1.33). Catalysed by 3-isopropylmalate/(R)-2-methylmalate dehydratase large subunit: leuC (USA300HOU_2054); 3-isopropylmalate/(R)-2-methylmalate dehydratase small subunit: leuD (USA300HOU_2055). Then: (2R,3S)-3-Isopropylmalate <=> 2-Isopropylmaleate + H2O (R04001, EC 4.2.1.33). Catalysed by 3-isopropylmalate/(R)-2-methylmalate dehydratase large subunit: leuC; 3-isopropylmalate/(R)-2-methylmalate dehydratase small subunit: leuD.
(3) (2R,3S)-3-Isopropylmalate <=> 4-Methyl-2-oxopentanoate. (2R,3S)-3-Isopropylmalate + NAD+ <=> (2S)-2-Isopropyl-3-oxosuccinate + NADH + H+ (R04426, EC 1.1.1.85). Catalysed by 3-isopropylmalate dehydrogenase: leuB (USA300HOU_2053). Then: 4-Methyl-2-oxopentanoate + CO2 <=> (2S)-2-Isopropyl-3-oxosuccinate (R01652). Non-enzymatic.

Fatty acid biosynthesis, initiation (module M00082, complete in this genome):
(1) Acetyl-CoA <=> Malonyl-CoA. ATP + Acetyl-CoA + HCO3- <=> ADP + Orthophosphate + Malonyl-CoA (R00742, EC 6.4.1.2). Catalysed by acetyl-CoA carboxylase, biotin carboxylase subunit: accC (USA300HOU_1528), USA300HOU_1606; acetyl-CoA carboxylase carboxyl transferase subunit alpha: accA (USA300HOU_1686); acetyl-CoA carboxylase carboxyl transferase subunit beta: accD (USA300HOU_1687); acetyl-CoA carboxylase biotin carboxyl carrier protein: accB (USA300HOU_1529), USA300HOU_1607.
(2) Malonyl-CoA <=> Malonyl-[acyl-carrier protein]. Malonyl-CoA + Acyl-carrier protein <=> CoA + Malonyl-[acyl-carrier protein] (R01626, EC 2.3.1.39). Catalysed by [acyl-carrier-protein] S-malonyltransferase: fabD (USA300HOU_1166).
(3) From the substrate of step 1: Acetyl-CoA <=> Acetyl-[acyl-carrier protein]. Reaction R01624. No gene is listed for this step.
(4) Acetyl-[acyl-carrier protein] + Malonyl-[acyl-carrier protein] <=> Acetoacetyl-[acp]. Reaction R04355 (fabH2), as in step 1 of module M00083.
  Alternative to steps 3-4: Acetyl-CoA + Malonyl-[acyl-carrier protein] <=> Acetoacetyl-[acp]. Acetyl-CoA + Malonyl-[acyl-carrier protein] <=> Acetoacetyl-[acp] + CoA + CO2 (R10707, EC 2.3.1.180). Catalysed by 3-oxoacyl-[acyl-carrier-protein] synthase III: fabH1 (USA300HOU_0941).

Proline metabolism (module M00972, complete in this genome):
(1) L-Ornithine <=> L-Glutamate 5-semialdehyde. L-Ornithine + 2-Oxoglutarate <=> L-Glutamate 5-semialdehyde + L-Glutamate (R00667, EC 2.6.1.13). Catalysed by ornithine--oxo-acid transaminase: argD (USA300HOU_0198), rocD (USA300HOU_0916).
(2) L-Glutamate 5-semialdehyde <=> (S)-1-Pyrroline-5-carboxylate. L-Glutamate 5-semialdehyde <=> (S)-1-Pyrroline-5-carboxylate + H2O (R03314). Non-enzymatic.
(3) (S)-1-Pyrroline-5-carboxylate <=> L-Proline. L-Proline + NAD+ <=> (S)-1-Pyrroline-5-carboxylate + NADH + H+ (R01248, EC 1.5.1.2). Catalysed by pyrroline-5-carboxylate reductase: USA300HOU_1504. Alternatively: L-Proline + NADP+ <=> (S)-1-Pyrroline-5-carboxylate + NADPH + H+ (R01251, EC 1.5.1.2). Catalysed by pyrroline-5-carboxylate reductase: USA300HOU_1504.
(4) L-Proline <=> (S)-1-Pyrroline-5-carboxylate. L-Proline + Quinone <=> (S)-1-Pyrroline-5-carboxylate + Hydroquinone (R01253, EC 1.5.5.2). Catalysed by proline dehydrogenase: putA (USA300HOU_1756).

C10-C20 isoprenoid biosynthesis, bacteria (module M00364, complete in this genome):
(1) Dimethylallyl diphosphate + Isopentenyl diphosphate <=> Geranyl diphosphate. Dimethylallyl diphosphate + Isopentenyl diphosphate <=> Diphosphate + Geranyl diphosphate (R01658, EC 2.5.1.1). Catalysed by geranylgeranyl diphosphate synthase, type II: ispA (USA300HOU_1523).
(2) Geranyl diphosphate + Isopentenyl diphosphate <=> trans,trans-Farnesyl diphosphate. Geranyl diphosphate + Isopentenyl diphosphate <=> Diphosphate + trans,trans-Farnesyl diphosphate (R02003, EC 2.5.1.10). Catalysed by geranylgeranyl diphosphate synthase, type II: ispA.
(3) trans,trans-Farnesyl diphosphate + Isopentenyl diphosphate <=> Geranylgeranyl diphosphate. trans,trans-Farnesyl diphosphate + Isopentenyl diphosphate <=> Diphosphate + Geranylgeranyl diphosphate (R02061, EC 2.5.1.29). Catalysed by geranylgeranyl diphosphate synthase, type II: ispA.

UDP-Glc biosynthesis, Glc => UDP-Glc (module M00549, complete in this genome):
(1) alpha-D-Glucose <=> alpha-D-Glucose 6-phosphate. Reaction R01786 (glcK), as in step 1 of module M00001.
(2) alpha-D-Glucose 6-phosphate <=> D-Glucose 1-phosphate. D-Glucose 1-phosphate <=> alpha-D-Glucose 6-phosphate (R00959, EC 5.4.2.2). Catalysed by phosphoglucomutase: USA300HOU_2482.
(3) D-Glucose 1-phosphate <=> UDP-glucose. UTP + D-Glucose 1-phosphate <=> Diphosphate + UDP-glucose (R00289, EC 2.7.7.9). Catalysed by UTP--glucose-1-phosphate uridylyltransferase: galU (USA300HOU_2489).

Betaine biosynthesis, choline => betaine (module M00555, complete in this genome):
(1) Choline <=> Betaine aldehyde. Choline + Acceptor <=> Betaine aldehyde + Reduced acceptor (R01025, EC 1.1.99.1). Catalysed by choline dehydrogenase: betA (USA300HOU_2605).
(2) Betaine aldehyde <=> Betaine. Betaine aldehyde + NAD+ + H2O <=> Betaine + NADH + 2 H+ (R02565, EC 1.2.1.8). Catalysed by betaine-aldehyde dehydrogenase: betB (USA300HOU_2606). Alternatively: Betaine aldehyde + NADP+ + H2O <=> Betaine + NADPH + 2 H+ (R02566, EC 1.2.1.8). Catalysed by betaine-aldehyde dehydrogenase: betB.

Pyruvate oxidation, pyruvate => acetyl-CoA (module M00307, complete in this genome):
(1) Pyruvate + Thiamin diphosphate => 2-(alpha-Hydroxyethyl)thiamine diphosphate. Pyruvate + Thiamin diphosphate <=> 2-(alpha-Hydroxyethyl)thiamine diphosphate + CO2 (R00014, EC 1.2.4.1, 2.2.1.6). Catalysed by pyruvate dehydrogenase E1 component subunit alpha: pdhA (USA300HOU_1036); pyruvate dehydrogenase E1 component subunit beta: phdB (USA300HOU_1037); acetolactate synthase I/II/III large subunit: ilvB1, alsS; acetolactate synthase I/III small subunit: ilvH.
(2) 2-(alpha-Hydroxyethyl)thiamine diphosphate + Enzyme N6-(lipoyl)lysine <=> [Dihydrolipoyllysine-residue acetyltransferase] S-acetyldihydrolipoyllysine + Thiamin diphosphate (R03270, EC 1.2.4.1). Catalysed by pyruvate dehydrogenase E1 component subunit alpha: pdhA; pyruvate dehydrogenase E1 component subunit beta: phdB.
(3) [Dihydrolipoyllysine-residue acetyltransferase] S-acetyldihydrolipoyllysine => Acetyl-CoA + Enzyme N6-(dihydrolipoyl)lysine. Acetyl-CoA + Enzyme N6-(dihydrolipoyl)lysine <=> CoA + [Dihydrolipoyllysine-residue acetyltransferase] S-acetyldihydrolipoyllysine (R02569, EC 2.3.1.12). Catalysed by pyruvate dehydrogenase E2 component (dihydrolipoyllysine-residue acetyltransferase): pdhC (USA300HOU_1038).
  Alternative to steps 1-3: Pyruvate <=> Acetyl-CoA. Pyruvate + CoA + NAD+ <=> Acetyl-CoA + CO2 + NADH + H+ (R00209, EC 1.2.1.104). Catalysed by pyruvate dehydrogenase E1 component subunit alpha: pdhA; pyruvate dehydrogenase E1 component subunit beta: phdB; dihydrolipoyl dehydrogenase: pdhD, lpdA; pyruvate dehydrogenase E2 component (dihydrolipoyllysine-residue acetyltransferase): pdhC. Alternatively: 2 Reduced ferredoxin + Acetyl-CoA + CO2 + 2 H+ <=> 2 Oxidized ferredoxin + Pyruvate + CoA (R01196, EC 1.2.7.11). Catalysed by 2-oxoglutarate/2-oxoacid ferredoxin oxidoreductase subunit alpha: porA; 2-oxoglutarate/2-oxoacid ferredoxin oxidoreductase subunit beta: porB.
(4) Enzyme N6-(dihydrolipoyl)lysine <=> Enzyme N6-(lipoyl)lysine. Reaction R07618 (pdhD, lpdA), as in step 6 of module M00009.

Arginine biosynthesis, ornithine => arginine (module M00844, complete in this genome):
(1) Carbamoyl phosphate + L-Ornithine <=> L-Citrulline. Carbamoyl phosphate + L-Ornithine <=> Orthophosphate + L-Citrulline (R01398, EC 2.1.3.3). Catalysed by ornithine carbamoyltransferase: arcB1 (USA300HOU_0067), arcB2 (USA300HOU_1106), arcB3 (USA300HOU_2634).
